Unassigned in Aeromonas hydrophila 116
Subsystem of AGORA2 Aeromonas hydrophila 116, a genome-scale metabolic model of Aeromonas hydrophila 116, version 2.01. It holds 5 reactions and 3 genes.

reaction | equation | compartment | EC | gene rule | PMID
r0318i: Propanoate:CoA ligase (AMP-forming) irreversible | ATP + H+ + Propionate -> Propinol adenylate + Diphosphate | cytosol | - | F877_RS0109700 | -
r0220: Propinol Adenylate:Coa Ligase (AMP-Forming) Ec:6.2.1.17 Ec:6.2.1.1 | Propinol adenylate + CoA <-> AMP + H+ + Propanoyl-CoA | cytosol | 6.2.1.17 | F877_RS0109700 | -
r0339: ATP:(R)-Glycerate 3-Phosphotransferase Ec:2.7.1.31 | ATP + D-glycerate -> 3-Phospho-D-glycerate + ADP + H+ | cytosol | 2.7.1.31 | F877_RS0110415 | -
r0422: Isocitrate:NADP+ Oxidoreductase (Decarboxylating) Ec:1.1.1.42 | Isocitrate + NADP+ <-> oxalatosuccinate(3-) + H+ + NADPH | cytosol | 1.1.1.42 | F877_RS0116760 | -
r0082: Oxalosuccinate:NADP+ Oxidoreductase (Decarboxylating) Ec:1.1.1.42 | oxalatosuccinate(3-) + H+ -> 2-Oxoglutarate + CO2 | cytosol | 1.1.1.42 | F877_RS0116760 | -